Folate metabolism in Escherichia coli W26
Subsystem of AGORA2 Escherichia coli W26, a genome-scale metabolic model of Escherichia coli W26, version 2.01. It holds 24 reactions and 19 genes.

1. 4-amino-4-deoxychorismate synthase, EC 2.6.1.85
   chorismate + L-glutamine => 4-amino-4-deoxychorismate + L-glutamate  (cytosol)
   Genes: 1090926.6.1287_21.peg or 1090926.6.4570_22.peg

2. 4-aminobenzoate synthase, EC 4.1.3.38
   4-amino-4-deoxychorismate => 4-Aminobenzoate + proton + Pyruvate  (cytosol)
   Genes: 1090926.6.3848.peg

3. dihydropteroate synthase, EC 2.5.1.15
   2-Amino-4-hydroxy-6-hydroxymethyl-7,8-dihydropteridine + 4-Aminobenzoate => Dihydropteroate + Water  (cytosol)
   Genes: ECW26_RS14830

4. dihydrofolate synthase, EC 6.3.2.12
   ATP + Dihydropteroate + L-glutamate => ADP + 7,8-Dihydrofolate + proton + hydrogenphosphate  (cytosol)
   Genes: 1090926.6.2320_11_19.peg

5. dihydrofolate reductase, EC 1.5.1.3
   7,8-Dihydrofolate + Nicotinamide adenine dinucleotide phosphate <=> Folate + Nicotinamide adenine dinucleotide phosphate - reduced  (cytosol)
   Genes: ECW26_RS02665 or ECW26_RS20310

6. Dihydrofolate Reductase, EC 1.5.1.3
   7,8-Dihydrofolate + proton + Nicotinamide adenine dinucleotide phosphate - reduced <=> Nicotinamide adenine dinucleotide phosphate + 5,6,7,8-Tetrahydrofolate  (cytosol)
   Genes: 1090926.6.159_12.peg

7. TetrahydrofolateL-glutamate gamma-ligase (ADP-forming), EC 6.3.2.17
   ATP + L-glutamate + 5,6,7,8-Tetrahydrofolate => ADP + proton + hydrogenphosphate + Tetrahydrofolyl-[Glu](2)  (cytosol)
   Genes: 1090926.6.2320_11_19.peg

8. dihydropteroate synthase, EC 2.5.1.15
   2-Amino-4-hydroxy-6-hydroxymethyl-7,8-dihydropteridine diphosphate + 4-Aminobenzoate => Dihydropteroate + Diphosphate  (cytosol)
   Genes: 1090926.6.1443.peg

9. Folylpolyglutamate Synthetase (10Fthf), EC 6.3.2.17
   10-Formyltetrahydrofolate + ATP + 4 L-glutamate => 10-formyltetrahydrofolate-[Glu](5) + ADP + 3 Water + proton + hydrogenphosphate  (cytosol)
   Genes: ECW26_RS11095 and ECW26_RS11095

10. alkaline phosphatase (Dihydroneopterin), EC 3.1.3.1
   7,8-dihydroneopterin 3-triphosphate(4-) + 3 Water => Dihydroneopterin + 2 proton + 3 hydrogenphosphate  (cytosol)
   Genes: ECW26_RS08130

11. dihydroneopterin aldolase, EC 4.1.2.25
   Dihydroneopterin => 2-Amino-4-hydroxy-6-hydroxymethyl-7,8-dihydropteridine + glycolaldehyde  (cytosol)
   Genes: 1090926.6.1567_7.peg

12. 2-amino-4-hydroxy-6-hydroxymethyldihydropteridine diphosphokinase, EC 2.7.6.3
   2-Amino-4-hydroxy-6-hydroxymethyl-7,8-dihydropteridine + ATP => 2-Amino-4-hydroxy-6-hydroxymethyl-7,8-dihydropteridine diphosphate + AMP + proton  (cytosol)
   Genes: 1090926.6.63.peg

13. Meso-diaminopimelate D-dehydrogenase, EC 1.4.1.16
   meso-2,6-Diaminoheptanedioate + Water + Nicotinamide adenine dinucleotide phosphate <=> proton + L-2-Amino-6-oxopimelate + Nicotinamide adenine dinucleotide phosphate - reduced + Ammonium  (cytosol)
   Genes: 1090926.6.1819.peg

14. Dihydroneopterin triphosphate pyrophosphatase, EC 3.6.1.-
   7,8-dihydroneopterin 3-triphosphate(4-) + Water => Dihydroneopterin monophosphate + proton + Diphosphate  (cytosol)

15. Dihydroneopterin monophosphate dephosphorylase, EC 3.6.1.-
   Dihydroneopterin monophosphate + Water => Dihydroneopterin + hydrogenphosphate  (cytosol)

16. 5-Formethyltetrahydrofolate Cyclo-Ligase, EC 6.3.3.2
   5-formyltetrahydrofolate(2-) + ATP => ADP + 5,10-Methenyltetrahydrofolate + hydrogenphosphate  (cytosol)
   Genes: ECW26_RS13570

17. Methenyltetrahydrofolate Cyclohydrolase, EC 3.5.4.9
   Water + 5,10-Methenyltetrahydrofolate <=> 10-Formyltetrahydrofolate + proton  (cytosol)
   Genes: ECW26_RS07480 and ECW26_RS07480

18. formyltetrahydrofolate deformylase, EC 3.5.1.10
   10-Formyltetrahydrofolate + Water => Formate + proton + 5,6,7,8-Tetrahydrofolate  (cytosol)
   Genes: ECW26_RS04250

19. Methylenetetrahydrofolate Dehydrogenase (NADP), EC 1.5.1.5
   5,10-Methylenetetrahydrofolate + Nicotinamide adenine dinucleotide phosphate <=> 5,10-Methenyltetrahydrofolate + Nicotinamide adenine dinucleotide phosphate - reduced  (cytosol)
   Genes: ECW26_RS07480 and ECW26_RS07480

20. methylenetetrahydrofolate reductase NADPH2, EC 1.5.1.20
   5-Methyltetrahydrofolate + Nicotinamide adenine dinucleotide phosphate <=> 2 proton + 5,10-Methylenetetrahydrofolate + Nicotinamide adenine dinucleotide phosphate - reduced  (cytosol)
   Genes: ECW26_RS18180

21. GTP 7, 8-8, 9-Dihydrolase, EC 3.5.4.16
   GTP + Water => Formamidopyrimidine nucleoside triphosphate  (cytosol)
   Genes: ECW26_RS10345

22. Formamidopyrimidine Nucleoside Triphosphate 7, 8-8, 9-Dihydrolase, EC 3.5.4.16
   Formamidopyrimidine nucleoside triphosphate + Water => 2,5-Diaminopyrimidine nucleoside triphosphate + Formate + proton  (cytosol)
   Genes: ECW26_RS10345

23. GTP 7, 8-8, 9-Dihydrolase, EC 3.5.4.16
   2,5-Diaminopyrimidine nucleoside triphosphate => 2,5-Diamino-6-(5-triphosphoryl-3,4-trihydroxy-2-oxopentyl)- amino-4-oxopyrimidine  (cytosol)
   Genes: ECW26_RS10345

24. 2-Amino-4-Hydroxy-6- (Erythro-1, 2, 3-Trihydroxypropyl) Dihydropteridine Triphosphate 7, 8-8, 9-Dihydrolase, EC 3.5.4.16
   7,8-dihydroneopterin 3-triphosphate(4-) + Water => 2,5-Diamino-6-(5-triphosphoryl-3,4-trihydroxy-2-oxopentyl)- amino-4-oxopyrimidine  (cytosol)
   Genes: ECW26_RS10345